AGORA2 Salmonella enterica subsp enterica serovar Enteritidis str 607307 6: Ubiquinone and other terpenoid-quinone biosynthesis
Organism: Salmonella enterica subsp enterica serovar Enteritidis str 607307 6
24 reactions and 18 genes.

reaction | equation | compartment | EC | gene rule | PMID
oxidoreductase | 2-Octaprenyl-3-methyl-6-methoxy-1,4-benzoquinone + NADPH + O2 → H2O + NADP+ + 2-Octaprenyl-3-methyl-5-hydroxy-6-methoxy-1,4-benzoquinone | cytosol | 1.14.13.- | 891413.3.1304_16.peg | -
3-demethylubiquinone-9 3-o-methyltransferase | S-Adenosyl-L-methionine + 2-Octaprenyl-3-methyl-5-hydroxy-6-methoxy-1,4-benzoquinone ⇌ S-Adenosyl-L-homocysteine + Ubiquinone-8 | cytosol | 2.1.1.64 | 891413.3.550_11.peg or 891413.3.550_11.peg or 891413.3.958_11.peg or 891413.3.958_11.peg | -
S-adenosylmethione:2-demthylmenaquinone methyltransferase (menaquinone 8) | 2-Demethylmenaquinone 8 + S-Adenosyl-L-methionine ⇌ S-Adenosyl-L-homocysteine + H+ + Menaquinone 8 | cytosol | - | 891413.3.633.peg | -
S-adenosylmethione:2-demthylmenaquinole methyltransferase (menaquinone 8) | 2-Demethylmenaquinol 8 + S-Adenosyl-L-methionine → S-Adenosyl-L-homocysteine + H+ + Menaquinol 8 | cytosol | 2.1.1.163 | - | -
Chorismate pyruvate lyase | chorismate → 4-hydroxybenzoate + Pyruvate | cytosol | 4.1.3.40 | 891413.3.3214_1.peg | -
Hydroxybenzoate octaprenyltransferase | 4-hydroxybenzoate + all-trans-Octaprenyl diphosphate → 3-Octaprenyl-4-hydroxybenzoate + Diphosphate | cytosol | 2.5.1.39 | 891413.3.3213_4.peg | -
Octaprenyl-hydroxybenzoate decarboxylase | 3-Octaprenyl-4-hydroxybenzoate + H+ → 2-Octaprenylphenol + CO2 | cytosol | 4.1.1.- | 891413.3.641_6.peg | -
R04987 | 2-Octaprenylphenol + H+ + NADPH + O2 → 2-Octaprenyl-6-hydroxyphenol + H2O + NADP+ | cytosol | 1.14.13.- | 891413.3.4526.peg | -
2-octaprenyl-6-hydroxyphenol methylase | 2-Octaprenyl-6-hydroxyphenol + S-Adenosyl-L-methionine → 2-Octaprenyl-6-methoxyphenol + S-Adenosyl-L-homocysteine + H+ | cytosol | 2.1.1.222, 2.1.1.64 | 891413.3.550_11.peg or 891413.3.550_11.peg or 891413.3.958_11.peg or 891413.3.958_11.peg | -
2-octaprenyl-6-methoxyphenol hydroxylase | 2-Octaprenyl-6-methoxyphenol + O2 → 2-Octaprenyl-6-methoxy-1,4-benzoquinone + H2O | cytosol | 1.14.13.- | 891413.3.4525.peg | -
2-octaprenyl-6-methoxyphenol hydroxylase (anaerobic) | 2-Octaprenyl-6-methoxyphenol + 2 ATP + 3 H2O + NAD+ → 2-Octaprenyl-6-methoxy-1,4-benzoquinol + 2 ADP + 3 H+ + NADH + 2 phosphate | cytosol | 1.14.13.- | - | -
2-Octaprenyl-6-methoxy-benzoquinol methylase | 2-Octaprenyl-6-methoxy-1,4-benzoquinol + S-Adenosyl-L-methionine → 2-Octaprenyl-3-methyl-6-methoxy- 1,4-benzoquinol + S-Adenosyl-L-homocysteine + H+ | cytosol | 2.1.1.201 | - | -
2-Octaprenyl-3-methyl-6-methoxy-1,4-benzoquinol hydroxylase (anaerobic) | 2-Octaprenyl-3-methyl-6-methoxy- 1,4-benzoquinol + 2 ATP + 3 H2O + NAD+ → 2-Octaprenyl-3-methyl-5-hydroxy-6-methoxy-1,4-benzoquinol + 2 ADP + 3 H+ + NADH + 2 phosphate | cytosol | 1.14.13.- | - | -
3-Dimethylubiquinonol 3-methyltransferase | 2-Octaprenyl-3-methyl-5-hydroxy-6-methoxy-1,4-benzoquinol + S-Adenosyl-L-methionine → S-Adenosyl-L-homocysteine + H+ + Ubiquinol-8 | cytosol | 2.1.1.64 | - | -
2-Octaprenylphenol hydroxylase (anaerobic) | 2-Octaprenylphenol + 2 ATP + 3 H2O + NAD+ → 2-Octaprenyl-6-hydroxyphenol + 2 ADP + 3 H+ + NADH + 2 phosphate | cytosol | - | - | -
isochorismate synthase | chorismate ⇌ Isochorismate | cytosol | 5.4.99.6 | 891413.3.993.peg | -
2-succinyl-5-enolpyruvyl-6-hydroxy-3-cyclohexene-1-carboxylic-acid synthase | 2-Oxoglutarate + H+ + Isochorismate → 2-Succinyl-5-enolpyruvyl-6-hydroxy-3-cyclohexene-1-carboxylate + CO2 | cytosol | 2.2.1.9 | 891413.3.992.peg | -
2-succinyl-6-hydroxy-2,4-cyclohexadiene-1-carboxylate synthase | 2-Succinyl-5-enolpyruvyl-6-hydroxy-3-cyclohexene-1-carboxylate → 2-Succinyl-6-hydroxy-2,4-cyclohexadiene-1-carboxylate + Pyruvate | cytosol | 4.2.99.20 | 891413.3.991.peg | -
O-succinylbenzoate-CoA synthase | 2-Succinyl-6-hydroxy-2,4-cyclohexadiene-1-carboxylate → H2O + o-Succinylbenzoate | cytosol | 4.2.1.- | 891413.3.989.peg | -
o-succinylbenzoate-CoA ligase | ATP + CoA + o-Succinylbenzoate → AMP + Diphosphate + O-Succinylbenzoyl-CoA | cytosol | 6.2.1.26 | 891413.3.988.peg | -
1,4-dihydroxy-2-naphthoyl-CoA synthase | H+ + O-Succinylbenzoyl-CoA → 1,4-Dihydroxy-2-naphthoyl-CoA + H2O | cytosol | - | SEEE3076_RS28900 | -
1,4-dihydroxy-2-naphthoyl-CoA hydrolase | 1,4-Dihydroxy-2-naphthoyl-CoA + H2O → CoA + 1,4-Dihydroxy-2-naphthoate + H+ | cytosol | - | 891413.3.2583.peg | -
1,4-dihydroxy-2-naphthoate octaprenyltransferase | 1,4-Dihydroxy-2-naphthoate + all-trans-Octaprenyl diphosphate → 2-Demethylmenaquinone 8 + CO2 + H+ + Diphosphate | cytosol | - | 891413.3.1762.peg | -
naphthoate synthase | O-Succinylbenzoyl-CoA → CoA + 1,4-Dihydroxy-2-naphthoate | cytosol | 4.1.3.36 | 891413.3.990.peg | -

Genes: 891413.3.1304_16.peg, 891413.3.4525.peg, 891413.3.633.peg, 891413.3.3214_1.peg, 891413.3.1762.peg, SEEE3076_RS28900, 891413.3.550_11.peg, 891413.3.958_11.peg, 891413.3.3213_4.peg, 891413.3.993.peg, 891413.3.2583.peg, 891413.3.4526.peg, 891413.3.990.peg, 891413.3.641_6.peg, 891413.3.992.peg, 891413.3.991.peg, 891413.3.988.peg, 891413.3.989.peg